Taurine and hypotaurine metabolism in Cronobacter sakazakii 696
Subsystem of AGORA2 Cronobacter sakazakii 696, a genome-scale metabolic model of Cronobacter sakazakii 696, version 2.01. It holds 3 reactions and 3 genes.

1. 3-Sulfoalanine Carboxy-Lyase, EC 4.1.1.15, 4.1.1.29
   L-cysteate(1-) + H+ → CO2 + Taurine  (cytosol)
   Genes: speA
   Rhea 25224; KEGG R01682; MetaNetX MNXR101032

2. L-arginine:taurine amidinotransferase
   L-arginine + Taurine ⇌ Ornithine + Taurocyamine  (cytosol)
   Genes: BN128_RS10415

3. Hypotaurine:NAD+ Oxidoreductase
   H2O + Hypotaurine + NAD+ ⇌ H+ + NADH + Taurine  (cytosol)
   Genes: WP_007871830.1
   MetaNetX MNXR105333

Genes: speA, BN128_RS10415, WP_007871830.1